Alternate Carbon and Nitrogen source, Dipeptide Metabolism in Pseudomonas putida KT2440
Subsystem of modelManoli (SBGlab/Plastic_degradation_FLYCOP_II), a genome-scale metabolic model of Pseudomonas putida KT2440. It holds 16 reactions and 5 genes.
The model file names no subsystems; reactions are grouped by the subsystem or pathway that their identifiers have in BiGG, VMH, KEGG or MetaCyc, so a group may be only a fragment of its pathway.

reaction | equation | compartment | EC | gene rule | PMID
1 Pyrroline 2 carboxylate cyclation | 5 Amino 2 oxopentanoate <=> H2O + H + 1 Pyrroline 2 carboxylate | cytosol | - | PP_s0001 | -
aminopeptidase Ala His | H2O + L_alaninylhistidine => L_Alanine + L_Histidine | cytosol | - | PP_0980 or PP_2017 | -
aminopeptidase Ala Leu | H2O + L_alaninylleucine => L_Alanine + L_Leucine | cytosol | - | PP_0980 or PP_2017 | -
aminopeptidase Ala Thr | H2O + L_alaninylthreonine => L_Alanine + L_Threonine | cytosol | - | PP_0980 or PP_2017 | -
aminopeptidase Ala Trp | H2O + L_alaninyltryptophan => L_Alanine + L_Tryptophan | cytosol | - | PP_0980 or PP_2017 | -
aminopeptidase Gly Gln | H2O + L_glycinylglutamine => L_Glutamine + Glycine | cytosol | - | PP_0980 or PP_2017 | -
aminopeptidase Gly Glu | H2O + L_glycinylglutamate => L_Glutamate + Glycine | cytosol | - | PP_0980 or PP_2017 | -
aminopeptidase Gly Met | H2O + L_Glycinylmethionine => Glycine + L_Methionine | cytosol | - | PP_0980 or PP_2017 | -
aminopeptidase Gly Ser | H2O + L_glycinylserine => Glycine + L_Serine | cytosol | - | PP_0980 or PP_2017 | -
aminopeptidase His Gly | H2O + L_histidinylglycine => Glycine + L_Histidine | cytosol | - | PP_0980 or PP_2017 | -
aminopeptidase His His | H2O + L_histidinylhistidine => 2 L_Histidine | cytosol | - | PP_0980 or PP_2017 | -
beta Alaninamide amidohydrolase | H2O + beta_Alaninamide => Ammonium + beta_Alanine | cytosol | - | PP_3846 or PP_3844 | -
beta alanine L alanine dipeptidase | H2O + beta alanyl L alanine => L_Alanine + D_Alanine | cytosol | - | PP_3844 | -
beta alanine beta alanine dipeptidase | H2O + beta alanyl beta alanine => 2 D_Alanine | cytosol | - | PP_3844 | -
beta alanine L glycine dipeptidase | H2O + beta alanyl L glycine => D_Alanine + Glycine | cytosol | - | PP_3844 | -
beta alanine L leucine dipeptidase | H2O + beta alanyl L leucine => D_Alanine + L_Leucine | cytosol | - | PP_3844 | -

Genes: PP_s0001, PP_0980, PP_2017, PP_3846, PP_3844